One subsystem of 1703345.0 (lanl/friendlyNets), a genome-scale metabolic model of Niastella vici: 6 reactions and 5 genes.
The model file names no subsystems; reactions are grouped by the subsystem or pathway that their identifiers have in BiGG, VMH, KEGG or MetaCyc, so a group may be only a fragment of its pathway.

reaction | equation | compartment | EC | gene rule | PMID
pyridoxine 5'-phosphate synthase | 1-deoxy-D-xylulose5-phosphate + 3-Amino-2-oxopropyl phosphate → Phosphate + Pyridoxine phosphate + 2 H2O + H+ | cytosol | 2.6.99.2 | WP_081149188.1 | -
Pyridoxine 5-phosphate:oxygen oxidoreductase (deaminating) | O2 + Pyridoxine phosphate → Pyridoxal phosphate + H2O2 | cytosol | 1.4.3.5 | WP_081145660.1 | -
Pyridoxamine-5'-phosphate:oxygen oxidoreductase (deaminating) | Pyridoxamine phosphate + H2O + O2 → Pyridoxal phosphate + NH3 + H2O2 | cytosol | 1.4.3.5 | WP_081145660.1 | -
NAD-dependent threonine 4-phosphate dehydrogenase | 4-(Phosphonooxy)-threonine + NAD ⇌ 2-Amino-3-oxo-4-phosphonooxybutyrate + NADH + H+ | cytosol | 1.1.1.262 | WP_081150901.1 | -
O-Phospho-4-hydroxy-L-threonine phospho-lyase (adding water) | H2O + 4-(Phosphonooxy)-threonine → 4-Hydroxy-L-threonine + Phosphate | cytosol | 4.2.3.1 | WP_081147712.1 | -
O-Phospho-4-hydroxy-L-threonine:2-oxoglutarate aminotransferase | 2-Oxoglutarate + 4-(Phosphonooxy)-threonine ⇌ 2-Oxo-3-hydroxy-4-phosphobutanoate + L-Glutamate | cytosol | 2.6.1.52 | WP_081145865.1 | -

Genes: WP_081149188.1, WP_081145660.1, WP_081150901.1, WP_081147712.1, WP_081145865.1

Subsystem: Vitamin B6 metabolism